S42_minglc_871_04-11-2021 (andreas-wagner-uzh/community-assembly-2022): Reactions with no subsystem (part 3 of 3)
Organism: an organism or community that the file does not name
738 reactions.

470. Molybdenum cofactor synthase (ijo1366_MOCOS)
   2 H+ + Molybdate + Adenylated molybdopterin -> H2O + AMP + cu2 + Molybdenum cofactor; C18237  (cytosol)

471. Iron-sulfur cluster repair (ijo1366_FESR)
   [3Fe-4S] damaged iron-sulfur cluster + Fe2+ -> [4Fe-4S] iron-sulfur cluster  (cytosol)

472. ijo1366_ECOLI_755_SHCHF
   Fe2+ + scl -> 3 H+ + Siroheme  (cytosol)

473. Malonyl-CoA methyltransferase (ijo1366_MALCOAMT)
   S-Adenosyl-L-methionine + Malonyl-CoA -> S-Adenosyl-homocysteine + Malonyl-CoA methyl ester  (cytosol)

474. precorrin-6Y C5,15-methyltransferase (decarboxylating) (R05813)
   2 S-Adenosyl-L-methionine + Cobalt-precorrin 6B <-> CO2 + 2 S-Adenosyl-homocysteine + Cobalt-precorrin 8  (cytosol)

475. rxn12060 (R08410)
   2 S-Adenosyl-L-methionine + xan <-> 2 S-Adenosyl-homocysteine + Theophylline  (cytosol)

476. S-Adenosyl-L-methionine:dimethyl-sulfide S-methyltransferase (R02572)
   S-Adenosyl-L-methionine + H+ + dms <-> S-Adenosyl-homocysteine + Trimethylsulfonium  (cytosol)

477. Tyrosine lyase (ijo1366_TYRL)
   NADPH + S-Adenosyl-L-methionine + L-Tyrosine -> NADP + L-Methionine + H+ + 4crsol + dad-5 + dhgly  (cytosol)

478. ijo1366_ECOLI_6_CPPPGO2
   2 S-Adenosyl-L-methionine + cpppg3 -> 2 CO2 + 2 L-Methionine + pppg9 + 2 dad-5  (cytosol)

479. ijo1366_ECOLI_164_DMQMT
   2-Octaprenyl-3-methyl-5-hydroxy-6-methoxy-1,4-benzoquinol + S-Adenosyl-L-methionine -> S-Adenosyl-homocysteine + H+ + QH2  (cytosol)

480. ijo1366_ECOLI_36_QMO2
   2 O2 + QH2 -> 2 H+ + Q + 2 O2-  (cytosol)

481. ijo1366_ECOLI_846_GLYCTO2
   glyclt + Q -> glx + QH2  (cytosol)

482. ijo1366_ECOLI_396_ADMDC
   S-Adenosyl-L-methionine + H+ -> CO2 + ametam  (cytosol)

483. ijo1366_ECOLI_141_AMMQLT8
   2-Demethylmenaquinol 8 + S-Adenosyl-L-methionine -> S-Adenosyl-homocysteine + H+ + Menaquinol  (cytosol)

484. ijo1366_ECOLI_136_DPR
   NADPH + H+ + 2dhp -> NADP + pant-R  (cytosol)

485. ijo1366_ECOLI_378_PANTS
   ATP + ala-B + pant-R -> PPi + AMP + H+ + pnto-R  (cytosol)

486. ijo1366_ECOLI_545_PNTK
   ATP + pnto-R -> ADP + H+ + 4-phosphopantothenate  (cytosol)

487. 2-Acetolactate methylmutase (R03052)
   ALCTT <-> 2-Oxo-3-hydroxyisovalerate  (cytosol)

488. ijo1366_ECOLI_247_ABUTD
   H2O + NAD + 4-Aminobutanal -> NADH + 2 H+ + 4abut  (cytosol)

489. 5,6alpha-epoxy-5alpha-cholestan-3beta-ol hydrolase (R07597)
   H2O + Cholesterol-5alpha,6alpha-epoxide <-> 3beta,5alpha,6beta-Cholestanetriol  (cytosol)

490. 5,6beta-epoxy-5beta-cholestan-3beta-ol hydrolase (R04792)
   H2O + Cholesterol-5beta,6beta-epoxide <-> 3beta,5alpha,6beta-Cholestanetriol  (cytosol)

491. ijo1366_ECOLI_967_NADDP
   H2O + NAD -> AMP + 2 H+ + Nicotinamide ribonucleotide  (cytosol)

492. ijo1366_ECOLI_977_NMNDA
   H2O + Nicotinamide ribonucleotide -> Nicotinate ribonucleotide + NH3  (cytosol)

493. ijo1366_ECOLI_194_ECOAH4
   3hdcoa <-> H2O + (2E)-Decenoyl-CoA  (cytosol)

494. ijo1366_ECOLI_1005_PPGPPDP
   H2O + ppgpp -> PPi + gdp  (cytosol)

495. ijo1366_ECOLI_629_CMPN
   H2O + CMP -> ribose-5-phosphate + csn  (cytosol)

496. ijo1366_ECOLI_1131_PPM
   r1p <-> ribose-5-phosphate  (cytosol)

497. ADP:D-ribose-5-phosphate adenylyltransferase (R01052)
   ADP + ribose-5-phosphate <-> Phosphate + adprib  (cytosol)

498. ijo1366_ECOLI_1015_R5PP
   H2O + ribose-5-phosphate -> Phosphate + rib-D  (cytosol)

499. ijo1366_ECOLI_639_CSND
   H2O + H+ + csn -> ura + NH3  (cytosol)

500. ijo1366_R00977
   NAD + 56dura <-> NADH + H+ + ura  (cytosol)

501. ijo1366_ECOLI_726_E4PD
   H2O + NAD + D-Erythrose4-phosphate <-> NADH + 2 H+ + 4per  (cytosol)

502. ijo1366_ECOLI_258_PERD
   NAD + 4per <-> NADH + H+ + ohpb  (cytosol)

503. ijo1366_ECOLI_857_PUNP3
   Phosphate + gsn <-> gua + r1p  (cytosol)

504. ijo1366_ECOLI_553_R1PK
   ATP + r1p -> ADP + H+ + r15bp  (cytosol)

505. ijo1366_ECOLI_325_ACODA
   H2O + acorn -> Acetate + orn  (cytosol)

506. ijo1366_ECOLI_588_OCBT
   cbp + orn <-> Phosphate + H+ + citr-L  (cytosol)

507. ijo1366_ECOLI_253_HOPNTAL
   4h2opntn -> Pyruvate + Acetaldehyde  (cytosol)

508. Aminomethyltransferase (ijo1366_FOMETRi)
   H+ + 5-Formyltetrahydrofolate -> H2O + methf  (cytosol)

509. ijo1366_ECOLI_260_PPCDC
   H+ + (R)-4'-Phosphopantothenoyl-L-cysteine -> CO2 + pan4p  (cytosol)

510. ijo1366_ECOLI_521_PTPATi
   ATP + H+ + pan4p -> PPi + dpcoa  (cytosol)

511. ijo1366_ECOLI_474_DPCOAK
   ATP + dpcoa -> ADP + CoA + H+  (cytosol)

512. ijo1366_ECOLI_405_AGM3PH
   H2O + N-Acetyl-D-glucosamine(anhydrous)N-Acetylmuramyl-tripeptide -> N-Acetyl-D-glucosamine + 1,6-anhydrous-N-Acetylmuramyl-tripeptide  (cytosol)

513. ijo1366_ECOLI_341_ADNK1
   ATP + adn -> ADP + AMP + H+  (cytosol)

514. rxn02180 (R03044)
   NADPH + H+ + Pregnan-21-al <-> NADP + Pregnan-21-ol  (cytosol)

515. ijo1366_ECOLI_710_SHCHD2
   NAD + dscl -> NADH + H+ + scl  (cytosol)

516. ECOLI_747_FECRMR1
   fadh2 + 2 fecrm -> FAD + 2 Fe2+ + 2 H+ + 2 fecrm-un  (cytosol)

517. ijo1366_ECOLI_1086_MLTP3
   Phosphate + Maltoheptaose <-> Glucose-1-phosphate + Maltohexaose  (cytosol)

518. ijo1366_ECOLI_1088_MLTP1
   Phosphate + Maltopentaose <-> Glucose-1-phosphate + maltttr  (cytosol)

519. ijo1366_ECOLI_958_MLTG2
   H2O + maltttr -> D-Glucose + malttr  (cytosol)

520. ijo1366_ECOLI_955_MLTG4
   H2O + Maltohexaose -> D-Glucose + Maltopentaose  (cytosol)

521. Cobinamide adenyltransferase (ijo1366_CBIAT)
   ATP + H+ + cbi <-> Triphosphate + adocbi  (cytosol)

522. Triphosphate phosphohydrolase (R00138)
   H2O + Triphosphate <-> Phosphate + PPi  (cytosol)

523. Cob(I)alamin adenosyltransferase (ijo1366_CBLAT)
   ATP + H+ + cbl1 <-> adocbl + Triphosphate  (cytosol)

524. ECOLI_449_CBIAT
   ATP + H+ + cbi <-> C03279 + adocbi  (cytosol)

525. ijo1366_ECOLI_727_DDPA
   H2O + Phosphoenolpyruvate + D-Erythrose4-phosphate -> Phosphate + 2dda7p  (cytosol)

526. ijo1366_ECOLI_126_DHQS
   2dda7p -> Phosphate + 3dhq  (cytosol)

527. ijo1366_ECOLI_183_DHQTi
   3dhq -> H2O + 3dhsk  (cytosol)

528. 3beta-Hydroxyandrost-5-en-17-one acetaldehyde-lyase (R03403)
   NADPH + O2 + H+ + 17alpha-Hydroxypregnenolone -> H2O + NADP + Acetate + DHA  (cytosol)

529. Guanosine 3'-diphosphate 5'-triphosphate 3'-diphosphatase (ijo1366_GDPTPDP)
   H2O + gdptp -> PPi + GTP  (cytosol)

530. Ring 1,2-phenylacetyl-CoA epoxidase (NADPH) (ijo1366_PACCOAE)
   NADPH + O2 + H+ + phaccoa -> H2O + NADP + Ring 1,2-epoxyphenylacetyl-CoA  (cytosol)

531. ijo1366_ECOLI_786_TRE6PS
   udpg + D-glucose-6-phosphate -> udp + H+ + tre6p  (cytosol)

532. ijo1366_ECOLI_944_NTD11
   H2O + imp -> Phosphate + ins  (cytosol)

533. Nucleoside:oxygen 5'-oxidoreductase (R00055)
   O2 + 2 ins <-> 2 H2O + 2 5'-Oxoinosine  (cytosol)

534. rxn11662 (R05822)
   O2 + 2 5'-Oxoinosine <-> 2 9-Riburonosylhypoxanthine  (cytosol)

535. ijo1366_ECOLI_53_DAGK181
   1,2-Diacyl-sn-glycerol (dioctadec-11-enoyl, n-C18:1) + ATP -> ADP + H+ + 1,2-dioctadec-11-enoyl-sn-glycerol 3-phosphate  (cytosol)

536. ijo1366_ECOLI_279_GND
   NADP + 6pgc -> NADPH + CO2 + ru5p-D  (cytosol)

537. ijo1366_ECOLI_1137_DB4PS
   ru5p-D -> for + H+ + db4p  (cytosol)

538. ijo1366_ECOLI_261_RBFSa
   4r5au + db4p -> 2 H2O + Phosphate + dmlz  (cytosol)

539. ijo1366_ECOLI_19_RBFSb
   2 dmlz -> Riboflavin + 4r5au  (cytosol)

540. ijo1366_ECOLI_894_FLVRx
   NADH + H+ + Riboflavin -> NAD + rbflvrd  (cytosol)

541. ECOLI_27_FEOXAMR3
   rbflvrd + 2 Generic ferrioxamine-Fe-III -> 2 Fe2+ + 2 H+ + Riboflavin + 2 feoxam-un  (cytosol)

542. ijo1366_ECOLI_907_FLVR
   NADPH + H+ + Riboflavin -> NADP + rbflvrd  (cytosol)

543. Ferrichrome reductase (ijo1366_FECRMR3)
   rbflvrd + 2 fecrm -> 2 Fe2+ + 2 H+ + Riboflavin + 2 fecrm-un  (cytosol)

544. Ferroxamine reductase (ijo1366_FEOXAMR3)
   rbflvrd + 2 Generic ferrioxamine-Fe-III -> 2 Fe2+ + 2 H+ + Riboflavin + 2 feoxam-un  (cytosol)

545. ijo1366_ECOLI_1138_A5PISO
   ru5p-D <-> ara5p  (cytosol)

546. ijo1366_ECOLI_419_KDOPS
   H2O + Phosphoenolpyruvate + ara5p -> Phosphate + kdo8p  (cytosol)

547. ijo1366_ECOLI_950_KDOPP
   H2O + kdo8p -> Phosphate + KDO  (cytosol)

548. ijo1366_ECOLI_1139_RPE
   ru5p-D <-> D-Xylulose5-phosphate  (cytosol)

549. ijo1366_ECOLI_1004_FACOAE160
   H2O + Palmitoyl-CoA -> CoA + H+ + hdca  (cytosol)

550. ijo1366_ECOLI_892_PPPNDO
   NADH + O2 + H+ + Phenylpropanoate -> NAD + Cis-3-(3-carboxyethyl)-3,5-cyclohexadiene-1,2-diol  (cytosol)

551. ECOLI_800_MAN1PT2
   gdp + H+ + C03812 -> Phosphate + GDP-mannose  (cytosol)

552. ijo1366_ECOLI_804_GDPMNH
   H2O + GDP-mannose -> gdp + H+ + man  (cytosol)

553. 3-hydroxyphenylacetate,NADH:oxygen oxidoreductase (6-hydroxylating) (R02515)
   NADH + O2 + H+ + 3-Hydroxyphenylacetate <-> H2O + NAD + Homogentisate  (cytosol)

554. ijo1366_ECOLI_76_DKGLCNR2y
   NADPH + H+ + 25dkglcn -> NADP + 5dglcn  (cytosol)

555. ijo1366_ECOLI_267_IDOND2
   NADPH + H+ + 5dglcn -> NADP + idon-L  (cytosol)

556. ijo1366_ECOLI_541_NADK
   ATP + NAD -> NADP + ADP + H+  (cytosol)

557. ijo1366_ECOLI_420_ARAI
   arab-L <-> L-Ribulose  (cytosol)

558. 3-cis-2-trans-enoyl-CoA isomerase (ijo1366_CTECOAI6)
   Tetradecenoyl-CoA (n-C14:1CoA) <-> (2E)-Tetradecenoyl-CoA  (cytosol)

559. ijo1366_ECOLI_75_DKGLCNR1
   NADPH + H+ + 25dkglcn -> 2-Dehydro-L-gulonate + NADP  (cytosol)

560. ijo1366_ECOLI_135_2DGULRy
   2-Dehydro-L-gulonate + NADPH + H+ -> NADP + idon-L  (cytosol)

561. ECOLI_283_KAT1
   CoA + aacoa -> 2 Acetyl-CoA  (cytosol)

562. L-Threonine racemase (R01467)
   L-Threonine <-> D-Threonine  (cytosol)

563. ijo1366_ECOLI_664_NTD6
   H2O + damp -> Phosphate + dad-2  (cytosol)

564. ijo1366_ECOLI_781_GPDDA4
   H2O + Glycerophosphoglycerol -> H+ + Glycerol-3-phosphate + glyc  (cytosol)

565. sn-glycerol-3-phosphate:NADP+ 1-oxidoreductase (R00845)
   NADP + Glycerol-3-phosphate <-> NADPH + H+ + Glyceraldehyde3-phosphate  (cytosol)

566. ijo1366_ECOLI_841_G3PAT181
   Glycerol-3-phosphate + Cis-octadec-11-enoyl-[acyl-carrier protein] (n-C18:1) -> 1-octadec-11-enoyl-sn-glycerol 3-phosphate + ACP  (cytosol)

567. ijo1366_ECOLI_593_PGSA120
   Glycerol-3-phosphate + CDP-1,2-didodecanoylglycerol -> CMP + H+ + Phosphatidylglycerophosphate (didodecanoyl, n-C12:0)  (cytosol)

568. Pyrophosphate:glycerol 1-phosphotransferase (R01044)
   PPi + glyc <-> Phosphate + DL-Glyceryl 1-phosphate  (cytosol)

569. sn-Glycero-3-phosphocholine cholinephosphohydrolase (R02591)
   H2O + g3pc <-> glyc + Phosphocholine  (cytosol)

570. ijo1366_ECOLI_94_LPLIPAL2E161
   2-Acyl-sn-glycero-3-phosphoethanolamine (n-C16:1) + H2O -> H+ + g3pe + Hexadecenoate (n-C16:1)  (cytosol)

571. O-Succinyl-L-homoserine succinate-lyase (adding cysteine) (R02508)
   L-Cysteine + O-Succinyl-L-homoserine -> Succinate + Cystathionine  (cytosol)

572. L-Serine hydro-lyase (adding homocysteine) (R01289)
   L-Serine + Homocysteine <-> H2O + Cystathionine  (cytosol)

573. ijo1366_ECOLI_771_FCI
   fuc-L <-> fcl-L  (cytosol)

574. rxn04069 (R05836)
   2 H+ + 3alpha,12alpha-Dihydroxy-5beta-chol-6-enoate <-> Deoxycholate  (cytosol)

575. deoxycholate:FAD oxidoreductase (7alpha-dehydroxylating) (R07220)
   H2O + FAD + Deoxycholate <-> Cholate + fadh2  (cytosol)

576. ijo1366_ECOLI_273_MTAN
   H2O + 5mta -> Adenine + 5mtr  (cytosol)

577. ijo1366_ECOLI_202_ECOAH7
   3hhdcoa <-> H2O + hdcoa  (cytosol)

578. rxn03457 (R05103)
   CoA + CO2 + 3-Ketosphingosine <-> L-Serine + hdcoa  (cytosol)

579. ijo1366_ECOLI_610_PSSA141
   L-Serine + CDP-1,2-ditetradec-7-enoylglycerol -> CMP + H+ + Phosphatidylserine (ditetradec-7-enoyl, n-C14:1)  (cytosol)

580. ijo1366_ECOLI_1145_SERD_L
   L-Serine -> Pyruvate + NH3  (cytosol)

581. L-serine:NAD+ oxidoreductase (deaminating) (R00581)
   H2O + NAD + L-Serine <-> NADH + NH3 + H+ + hpyr  (cytosol)

582. ECOLI_154_MICITD
   H2O + cis-2-Methylaconitate -> micit  (cytosol)

583. rxn01440 (R01962)
   H2O + O2 + gam <-> H2O2 + Glucosaminate  (cytosol)

584. ijo1366_ECOLI_51_DAGK161
   1,2-Diacyl-sn-glycerol (dihexadec-9-enoyl, n-C16:1) + ATP -> ADP + H+ + 1,2-dihexadec-9-enoyl-sn-glycerol 3-phosphate  (cytosol)

585. ijo1366_ECOLI_715_TDPGDH
   dtdpglu -> H2O + dtdp4d6dg  (cytosol)

586. 3-hydroxyacyl-CoA dehydrogenase (acetoacetyl-CoA) (ijo1366_HACD1)
   NADH + H+ + aacoa <-> NAD + 3hbcoa  (cytosol)

587. ECOLI_215_HACD6i
   NAD + 3htdcoa -> NADH + H+ + 3otdcoa  (cytosol)

588. ijo1366_ECOLI_179_IPPMIa
   3c2hmp <-> H2O + 2ippm  (cytosol)

589. ijo1366_ECOLI_828_G5SADs
   glu5sa -> H2O + H+ + 1pyr5c  (cytosol)

590. ijo1366_ECOLI_61_P5CD
   2 H2O + NAD + 1pyr5c -> NADH + L-Glutamate + H+  (cytosol)

591. ijo1366_ECOLI_561_SHKK
   ATP + skm -> ADP + H+ + skm5p  (cytosol)

592. ijo1366_ECOLI_1118_PSCVT
   Phosphoenolpyruvate + skm5p <-> Phosphate + 3psme  (cytosol)

593. ijo1366_ECOLI_244_CHORS
   3psme -> Phosphate + chor  (cytosol)

594. PABB (R05552)
   NH3 + chor <-> H2O + 4adcho  (cytosol)

595. ijo1366_ECOLI_249_ADCL
   4adcho -> Pyruvate + H+ + 4abz  (cytosol)

596. 4-Aminobenzoate carboxy-lyase (R01860)
   4abz <-> CO2 + Aniline  (cytosol)

597. ijo1366_ECOLI_617_CHRPL
   chor -> Pyruvate + 4hbz  (cytosol)

598. ijo1366_ECOLI_255_HBZOPT
   4hbz + octdp -> PPi + 3ophb  (cytosol)

599. ijo1366_ECOLI_239_OPHBDC
   H+ + 3ophb -> CO2 + 2-Octaprenylphenol  (cytosol)

600. ijo1366_ECOLI_169_OPHHX
   0.5 O2 + 2-Octaprenylphenol -> 2-Octaprenyl-6-hydroxyphenol  (cytosol)

601. ijo1366_ECOLI_619_CHORM
   chor -> pphn  (cytosol)

602. ijo1366_ECOLI_924_PPNDH
   H+ + pphn -> H2O + CO2 + phpyr  (cytosol)

603. ijo1366_ECOLI_622_ICHORS
   chor <-> ichor  (cytosol)

604. ijo1366_ECOLI_544_PPKr
   ATP + Phosphate <-> ADP + PPi  (cytosol)

605. lactaldehyde:NADP+ oxidoreductase (R07139)
   NADP + Lactaldehyde <-> NADPH + H+ + mthgxl  (cytosol)

606. ijo1366_ECOLI_889_LALDO2x
   NADH + H+ + mthgxl -> NAD + lald-D  (cytosol)

607. ijo1366_ECOLI_59_AGPAT180
   1-octadecanoyl-sn-glycerol 3-phosphate + Octadecanoyl-ACP (n-C18:0ACP) -> ACP + 1,2-dioctadecanoyl-sn-glycerol 3-phosphate  (cytosol)

608. D-glucitol:NADP+ oxidoreductase (R07346)
   NADP + sbt-D <-> NADPH + H+ + L-Sorbose  (cytosol)

609. ijo1366_ECOLI_388_ALLK
   ATP + all-D -> ADP + H+ + all6p  (cytosol)

610. ijo1366_ECOLI_703_NTPP10
   H2O + ditp -> PPi + H+ + dimp  (cytosol)

611. ijo1366_ECOLI_700_NTD12
   H2O + dimp -> Phosphate + Deoxyinosine  (cytosol)

612. ijo1366_ECOLI_985_PAPA120
   H2O + 1,2-didodecanoyl-sn-glycerol 3-phosphate -> 1,2-Diacyl-sn-glycerol (didodecanoyl, n-C12:0) + Phosphate  (cytosol)

613. R08608
   L-Cysteine + IAOx N-oxide <-> H2O + S-(Indolylmethylthiohydroximoyl)-L-cysteine  (cytosol)

614. NADH:4-nitroquinoline-N-oxide oxidoreductase (R04228)
   2 NADH + 2 H+ + 4-Nitroquinoline 1-oxide <-> H2O + 2 NAD + 4-Hydroxyaminoquinoline N-oxide  (cytosol)

615. Phenol sulfate sulfohydrolase (R01243)
   H2O + Arylsulfate <-> Sulfate + Phenol  (cytosol)

616. ECOLI_199_HACD2i
   NAD + 3hhcoa -> NADH + H+ + 3ohcoa  (cytosol)

617. ijo1366_ECOLI_612_CDAPPA140
   H2O + CDP-1,2-ditetradecanoylglycerol -> CMP + 2 H+ + 1,2-ditetradecanoyl-sn-glycerol 3-phosphate  (cytosol)

618. 4-Carboxy-4-hydroxy-2-oxoadipate hydro-lyase (R04781)
   4-Carboxy-4-hydroxy-2-oxoadipate <-> H2O + 4-Carboxy-2-oxo-3-hexenedioate  (cytosol)

619. ijo1366_ECOLI_748_FEENTERR1
   fadh2 + 2 feenter -> FAD + 2 Fe2+ + 2 H+ + 2 Enterochelin  (cytosol)

620. ijo1366_ECOLI_1016_SDPDS
   H2O + sl26da -> Succinate + 26dap-LL  (cytosol)

621. ijo1366_ECOLI_78_DAPE
   26dap-LL <-> 26dap-M  (cytosol)

622. ijo1366_ECOLI_80_DAPDC
   H+ + 26dap-M -> CO2 + L-Lysine  (cytosol)

623. 16alpha-Hydroxysteroid:NADP+ 16-oxidoreductase (R03227)
   NADP + 16alpha-Hydroxysteroid <-> NADPH + H+ + 16-Oxosteroid  (cytosol)

624. Aldehyde dehydrogenase (phenylacetaldehyde, NAD) (ijo1366_ALDD19xr)
   H2O + NAD + pacald <-> NADH + 2 H+ + pac  (cytosol)

625. ijo1366_ECOLI_953_GLYOX
   H2O + lgt-S -> GSH + H+ + lac-D  (cytosol)

626. glutathione:NAD+ oxidoreductase (R00094)
   NAD + 2 GSH <-> NADH + H+ + gthox  (cytosol)

627. ijo1366_ECOLI_854_GRXR
   2 GSH + Glutaredoxin (oxidized) -> gthox + Glutaredoxin (reduced)  (cytosol)

628. ijo1366_R00274
   H2O2 + 2 GSH -> 2 H2O + gthox  (cytosol)

629. ijo1366_ECOLI_811_GGGABADr
   H2O + NADP + Gamma-glutamyl-gamma-butyraldehyde <-> NADPH + 2 H+ + Gamma-glutamyl-gamma aminobutyric acid  (cytosol)

630. ijo1366_ECOLI_532_HSK
   ATP + hom-L -> ADP + H+ + phom  (cytosol)

631. ijo1366_ECOLI_178_IPMD
   NAD + 3c2hmp -> NADH + H+ + 3c4mop  (cytosol)

632. ijo1366_ECOLI_180_OMCDC
   H+ + 3c4mop -> CO2 + 4mop  (cytosol)

633. (1R,2S)-1-hydroxybutane-1,2,4-tricarboxylate:NAD+ oxidoreductase (R04862)
   NAD + Homoisocitrate <-> NADH + H+ + Oxaloglutarate  (cytosol)

634. ijo1366_ECOLI_550_PYDXK
   ATP + pydx -> ADP + Pyridoxal phosphate + H+  (cytosol)

635. ijo1366_ECOLI_1108_DSERDHr
   NADP + ser-D <-> NADPH + H+ + 2amsa  (cytosol)

636. Glycerol-2-phosphate phosphatase (ijo1366_G2PP)
   H2O + Glycerol 2-phosphate; C02979 -> Phosphate + glyc  (cytosol)

637. Stearoyl-CoA:malonyl-CoA C-acyltransferase (decarboxylating, (R02223)
   2 NADH + 2 H+ + Malonyl-CoA + stcoa <-> H2O + 2 NAD + CoA + CO2 + Icosanoyl-CoA  (cytosol)

638. 3-oxo-5,6-dehydrosuberyl-CoA thiolase (ijo1366_OXDHCOAT)
   3-oxo-5,6-dehydrosuberyl-CoA + CoA -> Acetyl-CoA + 23dhacoa  (cytosol)

639. ijo1366_ECOLI_757_ENTERES2
   3 H2O + feenter -> 3 2,3-dihydroxybenzoylserine + 3 H+ + fe3  (cytosol)

640. ijo1366_ECOLI_209_3HAD180
   (R)-3-Hydroxyoctadecanoyl-[acyl-carrier protein] -> H2O + Trans-octadec-2-enoyl-[acyl-carrier protein]  (cytosol)

641. ijo1366_ECOLI_447_ATHRDHr
   NADP + athr-L <-> NADPH + H+ + 2aobut  (cytosol)

642. 3-Phospho-D-glyceroyl phosphate phosphohydrolase (R01515)
   H2O + 1,3-Bisphospho-D-glycerate <-> Phosphate + 3pg  (cytosol)

643. 3-cis-2-trans-enoyl-CoA isomerase (ijo1366_CTECOAI8)
   Octadecenoyl-CoA (n-C18:1CoA) <-> Trans-Octadec-2-enoyl-CoA  (cytosol)

644. ijo1366_ECOLI_3_PPBNGS
   2 5aop -> 2 H2O + H+ + ppbng  (cytosol)

645. ijo1366_ECOLI_934_HMBS
   H2O + 4 ppbng -> Hydroxymethylbilane + 4 NH3  (cytosol)

646. ijo1366_ECOLI_1048_UPP3S
   Hydroxymethylbilane -> H2O + UroporphyrinogenIII  (cytosol)

647. ijo1366_ECOLI_39_UPPDC1
   4 H+ + UroporphyrinogenIII -> 4 CO2 + cpppg3  (cytosol)

648. ijo1366_ECOLI_923_OMPDC
   H+ + orot5p -> CO2 + ump  (cytosol)

649. ijo1366_ECOLI_848_GLCP
   Phosphate + glycogen -> Glucose-1-phosphate  (cytosol)

650. ijo1366_ECOLI_262_PRASCS
   ATP + L-Aspartate + 5aizc -> ADP + Phosphate + H+ + 25aics  (cytosol)

651. ijo1366_ECOLI_1043_THIORDXi
   H2O2 + trdrd -> 2 H2O + trdox  (cytosol)

652. ijo1366_ECOLI_165_OMMBLHX
   2-Octaprenyl-3-methyl-6-methoxy- 1,4-benzoquinol + 0.5 O2 -> 2-Octaprenyl-3-methyl-5-hydroxy-6-methoxy-1,4-benzoquinol  (cytosol)

653. ijo1366_ECOLI_437_ASPCT
   L-Aspartate + cbp -> Phosphate + H+ + cbasp  (cytosol)

654. ijo1366_ECOLI_694_DHORTS
   H2O + dhor-S <-> H+ + cbasp  (cytosol)

655. choline oxidase (R08212)
   H2O + 2 O2 + chol <-> 2 H2O2 + H+ + glyb  (cytosol)

656. ijo1366_ECOLI_658_CYTDK2
   GTP + cytd -> gdp + CMP + H+  (cytosol)

657. ijo1366_ECOLI_1072_4PCP
   H2O + L-alanine-D-glutamate-meso-2,6-diaminoheptanedioate-D-alanine -> D-Alanine + L-alanine-D-glutamate-meso-2,6-diaminoheptanedioate  (cytosol)

658. ijo1366_ECOLI_1091_MNNH
   mana -> H2O + 2ddglcn  (cytosol)

659. ijo1366_ECOLI_64_DAPAL
   H2O + 2,3-Diaminopropionate -> Pyruvate + 2 NH3  (cytosol)

660. rxn02689 (R03792)
   NAD + (S)-Mandelate <-> NADH + H+ + Benzoylformate  (cytosol)

661. ijo1366_ECOLI_146_DRPA
   deoxyribose-5-phosphate -> Acetaldehyde + DL-Glyceraldehyde 3-phosphate  (cytosol)

662. Carbamate deaminase (ijo1366_CBMD)
   2 H+ + cbm -> CO2 + NH3  (cytosol)

663. ijo1366_ECOLI_1121_TMDPP
   Phosphate + thymd <-> thym + deoxyribose-1-phosphate  (cytosol)

664. ijo1366_ECOLI_578_GLCP2
   Phosphate + Branching glycogen -> Glucose-1-phosphate  (cytosol)

665. ijo1366_ECOLI_657_CYSTL
   H2O + (2R)-2-azaniumyl-4-{[(2R)-2-azaniumyl-2-carboxylatoethyl]sulfanyl}butanoate -> Pyruvate + Homocysteine + NH3  (cytosol)

666. dTDPglucose 4-epimerase (R02984)
   dtdpglu <-> dTDP-galactose  (cytosol)

667. ECOLI_1113_ODECOAI
   Octadecenoyl-CoA (n-C18:1CoA) -> Trans-Octadec-2-enoyl-CoA  (cytosol)

668. Cyclic pyranopterin monophosphate synthase (ijo1366_CPMPS)
   H2O + GTP -> PPi + Cyclic pyranopterin monophosphate; C18239  (cytosol)

669. ijo1366_ECOLI_815_GLCRD
   glcr -> H2O + 5dh4dglc  (cytosol)

670. ECOLI_478_URIDK2r
   ATP + dump <-> ADP + dudp  (cytosol)

671. GTP:GTP guanylyltransferase (R00012)
   2 GTP <-> PPi + gp4g  (cytosol)

672. ijo1366_ECOLI_852_GP4GH
   H2O + gp4g -> 2 gdp + 2 H+  (cytosol)

673. Thiamin:oxygen 5-oxidoreductase (R02132)
   H2O + 2 O2 + thm <-> 2 H2O2 + Thiamin acetic acid  (cytosol)

674. ECOLI_1031_UDCPDP
   H2O + C03543 -> Phosphate + H+ + Undecaprenylphosphate  (cytosol)

675. 3-hydroxyadipyl-CoA dehydrogenase (NAD+) (ijo1366_HADPCOADH3)
   NAD + 3hadpcoa <-> NADH + H+ + oxadpcoa  (cytosol)

676. ijo1366_ECOLI_813_GALT1
   udpg + Glucosyl-inner core oligosaccharide lipid A -> udp + H+ + Galactosyl-glucosyl-inner core oligosaccharide lipid A  (cytosol)

677. ijo1366_ECOLI_1061_IPDDI
   ipdp <-> dmpp  (cytosol)

678. ijo1366_ECOLI_707_DMATT
   ipdp + dmpp -> PPi + Geranyldiphosphate  (cytosol)

679. ijo1366_ECOLI_853_GRTT
   ipdp + Geranyldiphosphate -> PPi + Farnesyldiphosphate  (cytosol)

680. ijo1366_ECOLI_767_OCTDPS
   5 ipdp + Farnesyldiphosphate -> 5 PPi + octdp  (cytosol)

681. ijo1366_ECOLI_692_DHNAOT4
   H+ + 1-4-Dihydroxy-2-naphthoate + octdp -> 2-Demethylmenaquinol 8 + CO2 + PPi  (cytosol)

682. Undecaprenyl diphosphate synthase (ijo1366_UDCPDPS)
   8 ipdp + Farnesyldiphosphate -> 8 PPi + udcpdp  (cytosol)

683. 2-trans,6-trans-farnesyl-diphosphate 2-cis-trans-isomerase (R08746)
   Farnesyldiphosphate <-> (2Z,6E)-Farnesyl diphosphate  (cytosol)

684. ijo1366_ECOLI_350_RNDR1
   ADP + trdrd -> H2O + dadp + trdox  (cytosol)

685. ijo1366_ECOLI_966_NADN
   H2O + NAD -> H+ + Nicotinamide + adprib  (cytosol)

686. rxn11621 (R04790)
   NADPH + O2 + H+ + 5-Cholestene <-> H2O + NADP + 5,6alpha-Epoxy-5alpha-cholestane  (cytosol)

687. ijo1366_ECOLI_862_GTPCI
   H2O + GTP -> for + H+ + ahdt  (cytosol)

688. ijo1366_ECOLI_166_OMMBLHX3
   2-Octaprenyl-3-methyl-6-methoxy- 1,4-benzoquinol + 3 H2O + 2 ATP + NAD -> 2-Octaprenyl-3-methyl-5-hydroxy-6-methoxy-1,4-benzoquinol + NADH + 2 ADP + 2 Phosphate + 3 H+  (cytosol)

689. Aromatic alcohol:NAD+ oxidoreductase (R01488)
   NADP + Phenylcarbinol <-> NADPH + H+ + Benzaldehyde  (cytosol)

690. ijo1366_ECOLI_737_FADRx
   NADH + FAD + H+ -> NAD + fadh2  (cytosol)

691. ijo1366_ECOLI_756_FE3DHBZR
   Ferric 2,3-dihydroxybenzoylserine -> 2,3-dihydroxybenzoylserine + fe3  (cytosol)

692. ijo1366_ECOLI_149_LPLIPAL2A160
   2-hexadecanoyl-sn-glycerol 3-phosphate + H2O -> 2 H+ + Glycerol-3-phosphate + hdca  (cytosol)

693. ijo1366_ECOLI_575_BETALDHx
   H2O + NAD + betald -> NADH + 2 H+ + glyb  (cytosol)

694. ijo1366_ECOLI_436_ASPK
   ATP + L-Aspartate <-> ADP + 4-Phospho-L-aspartate  (cytosol)

695. ijo1366_ECOLI_444_ASAD
   NADP + Phosphate + aspsa <-> NADPH + H+ + 4-Phospho-L-aspartate  (cytosol)

696. Biuret amidohydrolase (R05562)
   H2O + Biuret <-> CO2 + NH3 + urea  (cytosol)

697. ijo1366_ECOLI_576_BETALDHy
   H2O + NADP + betald -> NADPH + 2 H+ + glyb  (cytosol)

698. ijo1366_ECOLI_410_ANHMK
   H2O + ATP + anhm -> ADP + H+ + N-acetylmuramate 6-phosphate  (cytosol)

699. ijo1366_ECOLI_525_NTPP6
   H2O + ATP -> PPi + AMP + H+  (cytosol)

700. ijo1366_ECOLI_359_AGMT
   H2O + agm -> urea + Putrescine  (cytosol)

701. Carbamoyl-phosphate:putrescine carbamoyltransferase (R01399)
   Putrescine + cbp <-> Phosphate + N-Carbamoylputrescine  (cytosol)

702. thiomorpholine-3-carboxylate:NAD+ 5,6-oxidoreductase (R04339)
   NAD + Thiomorpholine 3-carboxylate <-> NADH + H+ + 3,4-Dehydrothiomorpholine-3-carboxylate  (cytosol)

703. Acylphosphatase (C16:1) (ijo1366_APH161)
   H2O + Hexadecanoyl-phosphate (n-C16:1) -> Phosphate + 2 H+ + Hexadecenoate (n-C16:1)  (cytosol)

704. ijo1366_ECOLI_632_HCO3E
   H2O + CO2 <-> H+ + hco3  (cytosol)

705. ijo1366_ECOLI_440_ASP1DC
   L-Aspartate + H+ -> CO2 + ala-B  (cytosol)

706. ijo1366_ECOLI_579_ALDD4
   H2O + NAD + btal -> NADH + 2 H+ + but  (cytosol)

707. D-Mannonate:NADP+ 6-oxidoreductase (R02456)
   NADP + mana <-> NADPH + H+ + D-Mannuronate  (cytosol)

708. ijo1366_ECOLI_1051_HSDy
   NADP + hom-L <-> NADPH + H+ + aspsa  (cytosol)

709. (2R,4S)-2-methyl-2,3,3,4-tetrahydroxytetrahydrofuran synthesis (spontaneous) (ijo1366_MTHTHFSs)
   H2O + (2R,4S)-2-methyl-2,4-dihydroxydihydrofuran-3-one -> (2R,4S)-2-methyl-2,3,3,4-tetrahydroxytetrahydrofuran  (cytosol)

710. 4,4-dimethyl-5a-cholest-7-en-3b-ol,hydrogen-donor:oxygen (R05737)
   NADPH + O2 + H+ + 4beta-Hydroxymethyl-4alpha-methyl-5alpha-cholest-7-en-3beta-ol <-> 2 H2O + NADP + 3beta-Hydroxy-4beta-methyl-5alpha-cholest-7-ene-4alpha-carbaldehyde  (cytosol)

711. 4,4-dimethyl-5a-cholest-7-en-3b-ol,hydrogen-donor:oxygen (R05738)
   NADPH + O2 + H+ + 3beta-Hydroxy-4beta-methyl-5alpha-cholest-7-ene-4alpha-carbaldehyde <-> H2O + NADP + 3beta-Hydroxy-4beta-methyl-5alpha-cholest-7-ene-4alpha-carboxylate  (cytosol)

712. ijo1366_ECOLI_265_APRAUR
   NADPH + H+ + 5apru -> NADP + 5aprbu  (cytosol)

713. ijo1366_ECOLI_264_PMDPHT
   H2O + 5aprbu -> Phosphate + 4r5au  (cytosol)

714. trans-hexaprenyltranstransferase (R05612)
   ipdp + all-trans-Hexaprenyl diphosphate -> PPi + all-trans-Heptaprenyl diphosphate  (cytosol)

715. Acylphosphatase (C18:0) (ijo1366_APH180)
   H2O + Octadecanoyl-phosphate (n-C18:0) -> Phosphate + 2 H+ + ocdca  (cytosol)

716. ijo1366_ECOLI_117_2AGPGAT180
   2-Acyl-sn-glycero-3-phosphoglycerol (n-C18:0) + ATP + ocdca -> PPi + AMP + Phosphatidylglycerol (dioctadecanoyl, n-C18:0)  (cytosol)

717. ijo1366_ECOLI_91_LPLIPAL2E160
   2-Acyl-sn-glycero-3-phosphoethanolamine (n-C16:0) + H2O -> H+ + hdca + g3pe  (cytosol)

718. rxn03966 (R05696)
   O2 + adn <-> H2O2 + 5'-Dehydroadenosine  (cytosol)

719. rxn11660 (R05697)
   H2O + O2 + 5'-Dehydroadenosine <-> H2O2 + 9-Riburonosyladenine  (cytosol)

720. ijo1366_ECOLI_878_LCARS
   NADH + H+ + lald-L <-> NAD + 12ppd-S  (cytosol)

721. ijo1366_ECOLI_969_SGSAD
   H2O + NAD + sucgsa -> NADH + 2 H+ + sucglu  (cytosol)

722. ijo1366_ECOLI_459_ACCOAL
   ATP + CoA + ppa -> ADP + Phosphate + Propionyl-CoA  (cytosol)

723. ijo1366_ECOLI_945_IMPD
   H2O + NAD + imp -> NADH + H+ + xmp  (cytosol)

724. ijo1366_ECOLI_675_DCYTD
   H2O + H+ + Deoxycytidine -> Deoxyuridine + NH3  (cytosol)

725. Cinchoninone epimerase (R08560)
   Cinchonidinone <-> Cinchoninone  (cytosol)

726. ijo1366_ECOLI_631_PPC
   H2O + CO2 + Phosphoenolpyruvate -> Phosphate + Oxaloacetate + H+  (cytosol)

727. ECOLI_1046_HDCOAI
   Hexadecenoyl-CoA (n-C16:1CoA) -> hdcoa  (cytosol)

728. ijo1366_ECOLI_570_NDPK2
   ATP + udp <-> ADP + UTP  (cytosol)

729. ijo1366_ECOLI_762_FMNRx2
   NADPH + fmn + H+ -> NADP + Reduced FMN  (cytosol)

730. ECOLI_26_FEOXAMR2
   2 Generic ferrioxamine-Fe-III + Reduced FMN -> 2 Fe2+ + fmn + 2 H+ + 2 feoxam-un  (cytosol)

731. ijo1366_ECOLI_761_FMNRx
   NADH + fmn + H+ -> NAD + Reduced FMN  (cytosol)

732. Ferroxamine reductase (ijo1366_FEOXAMR2)
   2 Generic ferrioxamine-Fe-III + Reduced FMN -> 2 Fe2+ + fmn + 2 H+ + 2 feoxam-un  (cytosol)

733. ijo1366_ECOLI_486_FMNAT
   ATP + fmn + H+ -> PPi + FAD  (cytosol)

734. ijo1366_ECOLI_732_FDMO3
   O2 + Ethanesulfonate + Reduced FMN -> H2O + fmn + H+ + Acetaldehyde + Sulfite  (cytosol)

735. ijo1366_ECOLI_41_SULRi
   3 NADPH + 5 H+ + Sulfite -> 3 H2O + 3 NADP + H2S  (cytosol)

736. ijo1366_ECOLI_764_FDMO2
   O2 + Reduced FMN + mso3 -> H2O + fmn + Formaldehyde + H+ + Sulfite  (cytosol)

737. ijo1366_ECOLI_763_FDMO
   O2 + isetac + Reduced FMN -> H2O + fmn + H+ + Sulfite + gcald  (cytosol)

738. ijo1366_ECOLI_798_GCALDD
   H2O + NAD + gcald -> NADH + 2 H+ + glyclt  (cytosol)